SRR9220208.asm1 (Gibbons-Lab/2021_microbiome_course_data): Valine, leucine, and isoleucine metabolism
Organism: an organism or community that the file does not name
21 reactions and 10 genes.
The model file names no subsystems; reactions are grouped by the subsystem or pathway that their identifiers have in BiGG, VMH, KEGG or MetaCyc, so a group may be only a fragment of its pathway.

reaction | equation | compartment | EC | gene rule | PMID
3HBCOAHL: 3-hydroxyisobutyryl-CoA hydrolase | (S)-3-Hydroxyisobutyryl-CoA + H2O => 3-Hydroxy-2-methylpropanoate + Coenzyme A + H+ | cytosol | 3.1.2.4 | - | -
HIBDkt: 3-hydroxyisobutyrate dehydrogenase | 3-Hydroxy-2-methylpropanoate + Nicotinamide adenine dinucleotide => H+ + (S)-Methylmalonate semialdehyde + Nicotinamide adenine dinucleotide - reduced | cytosol | 1.1.1.35 | k141_37_17 | -
ACOADH2: Acyl CoA dehydrogenase  isobutyryl CoA | 2 Isobutyryl-CoA + O2 => 2 2-Methylprop-2-enoyl-CoA + 2 H2O | cytosol | 1.3.99.2 | - | -
IBHH | 2 methylbutyraldehyde + Nicotinamide adenine dinucleotide - reduced <=> H+ + Isobutanol + Nicotinamide adenine dinucleotide | cytosol | - | k141_56_157 or k141_57_2 | -
ILETA: Isoleucine transaminase | 2-Oxoglutarate + L-Isoleucine <=> (S)-3-Methyl-2-oxopentanoate + L-Glutamate | cytosol | 2.6.1.42 | k141_24_28 | -
LEUTA: Leucine transaminase | 2-Oxoglutarate + L-Leucine <=> 4-Methyl-2-oxopentanoate + L-Glutamate | cytosol | 2.6.1.42, 2.6.1.6, 2.6.1.67 | k141_24_28 | -
VALTA: Valine transaminase | 2-Oxoglutarate + L-Valine <=> 3-Methyl-2-oxobutanoate + L-Glutamate | cytosol | 2.6.1.42, 2.6.1.6 | k141_16_35 or k141_24_28 | -
IPPS: 2-isopropylmalate synthase | 3-Methyl-2-oxobutanoate + Acetyl-CoA + H2O => 3-Carboxy-3-hydroxy-4-methylpentanoate + Coenzyme A + H+ | cytosol | 2.3.3.13 | k141_75_35 | -
IPPMIb: 2-isopropylmalate hydratase | 2-Isopropylmaleate + H2O <=> 3-Carboxy-3-hydroxy-4-methylpentanoate | cytosol | 4.2.1.33 | - | -
VPAMTr: Valine-pyruvate aminotransferase | 3-Methyl-2-oxobutanoate + L-Alanine <=> Pyruvate + L-Valine | cytosol | 2.6.1.66 | k141_75_15 | -
ACHBS: 2-aceto-2-hydroxybutanoate synthase | 2-Oxobutanoate + H+ + Pyruvate => (S)-2-Aceto-2-hydroxybutanoate + CO2 | cytosol | 2.2.1.6 | - | -
KARA2: Ketol-acid reductoisomerase (2-Acetolactate) | (S)-2-Aceto-2-hydroxybutanoate + H+ + Nicotinamide adenine dinucleotide phosphate - reduced <=> (R)-2,3-Dihydroxy-3-methylpentanoate + Nicotinamide adenine dinucleotide phosphate | cytosol | 1.1.1.86 | - | -
DHAD2: Dihydroxy-acid dehydratase (2,3-dihydroxy-3-methylpentanoate) | (R)-2,3-Dihydroxy-3-methylpentanoate => (S)-3-Methyl-2-oxopentanoate + H2O | cytosol | 4.2.1.9 | - | -
ACLS: Acetolactate synthase | H+ + 2 Pyruvate => (S)-2-Acetolactate + CO2 | cytosol | 2.2.1.6 | - | -
KARA1: Ketol-acid reductoisomerase (2,3-dihydroxy-3-methylbutanoate) | (R)-2,3-Dihydroxy-3-methylbutanoate + Nicotinamide adenine dinucleotide phosphate <=> (S)-2-Acetolactate + H+ + Nicotinamide adenine dinucleotide phosphate - reduced | cytosol | 1.1.1.383, 1.1.1.86 | - | -
IPMD: 3-isopropylmalate dehydrogenase | 3-Carboxy-2-hydroxy-4-methylpentanoate + Nicotinamide adenine dinucleotide => 3-Carboxy-4-methyl-2-oxopentanoate + H+ + Nicotinamide adenine dinucleotide - reduced | cytosol | 1.1.1.85 | k141_37_20 or k141_75_34 | -
OMCDC: 2-Oxo-4-methyl-3-carboxypentanoate decarboxylation | 3-Carboxy-4-methyl-2-oxopentanoate + H+ => 4-Methyl-2-oxopentanoate + CO2 | cytosol | 1.1.1.85 | k141_37_20 or k141_75_34 (can also be spontaneous) | -
IPPMIa: 3-isopropylmalate dehydratase | 3-Carboxy-2-hydroxy-4-methylpentanoate <=> 2-Isopropylmaleate + H2O | cytosol | 4.2.1.33 | - | -
MMSAD1: Methylmalonate semialdehyde dehydrogenase | 2-Methyl-3-oxopropanoate + Coenzyme A + Nicotinamide adenine dinucleotide => CO2 + Nicotinamide adenine dinucleotide - reduced + Propanoyl-CoA | cytosol | 1.2.1.27 | - | -
THRD_L: L-threonine deaminase | L-Threonine => 2-Oxobutanoate + Ammonium | cytosol | 4.3.1.19 | k141_56_19 | -
DHAD1: Dihydroxy-acid dehydratase (2,3-dihydroxy-3-methylbutanoate) | (R)-2,3-Dihydroxy-3-methylbutanoate => 3-Methyl-2-oxobutanoate + H2O | cytosol | 4.2.1.9 | - | -

Genes: k141_37_17, k141_56_157, k141_57_2, k141_24_28, k141_37_20, k141_75_34, k141_75_35, k141_56_19, k141_16_35, k141_75_15